v2 (pnnl/ChatGEM): Reactions with no subsystem (part 3 of 9)
Organism: an organism or community that the file does not name
1838 reactions and 1154 genes.

365. Carnitine O-acetyltransferase (fwd)
   Octadecatrienoyl-CoA + Carnitine => Octadecatrienoyl-carnitine + CoA  (cytoplasm)
   Genes: 1169072

366. Carnitine O-acetyltransferase (rev)
   Octadecatrienoyl-carnitine + CoA => Octadecatrienoyl-CoA + Carnitine  (cytoplasm)
   Genes: 1169072

367. Carnitine O-acetyltransferase (fwd)
   Nonadecanoyl-CoA + Carnitine => Nonadecanoyl-carnitine + CoA  (cytoplasm)
   Genes: 1169072

368. Carnitine O-acetyltransferase (rev)
   Nonadecanoyl-carnitine + CoA => Nonadecanoyl-CoA + Carnitine  (cytoplasm)
   Genes: 1169072

369. Carnitine O-acetyltransferase (fwd)
   Nonadecenoyl-CoA + Carnitine => Nonadecenoyl-carnitine + CoA  (cytoplasm)
   Genes: 1169072

370. Carnitine O-acetyltransferase (rev)
   Nonadecenoyl-carnitine + CoA => Nonadecenoyl-CoA + Carnitine  (cytoplasm)
   Genes: 1169072

371. Carnitine O-acetyltransferase (fwd)
   Nonadecadienoyl-CoA + Carnitine => Nonadecadienoyl-carnitine + CoA  (cytoplasm)
   Genes: 1169072

372. Carnitine O-acetyltransferase (rev)
   Nonadecadienoyl-carnitine + CoA => Nonadecadienoyl-CoA + Carnitine  (cytoplasm)
   Genes: 1169072

373. Carnitine O-acetyltransferase (fwd)
   Acetyl coenzyme A + Carnitine => Acetyl-carnitine + CoA  (cytoplasm)
   Genes: 1169072

374. Carnitine O-acetyltransferase (rev)
   Acetyl-carnitine + CoA => Acetyl coenzyme A + Carnitine  (cytoplasm)
   Genes: 1169072

375. Homocitrate synthase, EC 2.3.3.14
   Acetyl coenzyme A + 2-Oxoglutarate + H2O => CoA + (R)-2-Hydroxybutane-1,2,4-tricarboxylate  (cytoplasm)
   Genes: 1126876

376. Acetyl-CoA C-acetyltransferase, acetoacetyl-CoA thiolase, EC 2.3.1.9
   2 Acetyl coenzyme A => Acetoacetyl coenzyme A + CoA  (cytoplasm)
   Genes: 214441

377. 3-hydroxy-3-methylglutaryl coenzyme A synthase (fwd)
   Acetoacetyl coenzyme A + Acetyl coenzyme A + H2O => CoA + (S)-3-Hydroxy-3-methylglutaryl-CoA  (cytoplasm)
   Genes: 55566 or 56215

378. 3-hydroxy-3-methylglutaryl coenzyme A synthase (rev)
   CoA + (S)-3-Hydroxy-3-methylglutaryl-CoA => Acetoacetyl coenzyme A + Acetyl coenzyme A + H2O  (cytoplasm)
   Genes: 55566 or 56215

379. Artificial reaction, chlor left out
   4 Acetyl coenzyme A + Malonyl coenzyme A + L-Phenylalanine => 5 CoA + Ochratoxin A  (cytoplasm)
   Genes: yanA

380. Ochratoxin A hydrolysis
   H2O + Ochratoxin A => Ochratoxin alpha + L-Phenylalanine  (cytoplasm)
   Genes: OTase

381. Catalase-peroxidase, EC 1.11.1.21
   Oxygen + L-Phenylalanine => CO2 + H2O + 2-Phenylacetamide  (cytoplasm)

382. amidase, EC 3.5.1.4
   H2O + 2-Phenylacetamide => Ammonia + Phenylacetate  (cytoplasm)
   Genes: 40014 or amdS

383. Phenylacetate 2-hydroxylase, EC 1.14.13.-
   NADPH + Oxygen + Phenylacetate => 2-Hydroxyphenylacetic acid + H2O + NADP+  (cytoplasm)
   Genes: 1124065

384. 2-Phenylacetate 5-hydroxylase
   2-Hydroxyphenylacetic acid + NADPH + Oxygen => H2O + Homogentisate + NADP+  (cytoplasm)
   Genes: 1147226

385. Homogentisate oxygenase, EC 1.13.11.5
   Homogentisate + Oxygen => 4-Maleylacetoacetate  (cytoplasm)
   Genes: 178499 or 1096325

386. Maleylacetoacetate isomerase (fwd)
   4-Maleylacetoacetate => 4-Fumarylacetoacetate  (cytoplasm)
   Genes: 180792 or 1187762

387. Fumarylacetoacetase, EC 3.7.1.2
   4-Fumarylacetoacetate + H2O => Acetoacetate + Fumarate  (cytoplasm)
   Genes: 37286 or 1127500

388. Acetoacetyl-CoA synthetase, EC 6.2.1.16
   Acetoacetate + ATP + CoA => Acetoacetyl coenzyme A + ADP + Orthophosphate  (cytoplasm)
   Genes: aacs

389. Fumarate hydratase (rev)
   Fumarate + H2O => (S)-Malate  (cytoplasm)
   Genes: 1133804

390. Malate dehydrogenase (NADP-specific) (malic enzyme), EC 1.1.1.40
   (S)-Malate + NADP+ => CO2 + NADPH + Pyruvate  (cytoplasm)
   Genes: 211661

391. Alanine dehydrogenase (NADPH), EC 1.4.1.1
   NADPH + Ammonia + Pyruvate => L-Alanine + H2O + NADP+  (cytoplasm)
   Genes: 1122683

392. Nigragillin biosynthesis
   L-Alanine + L-Leucine => Nigragillin  (cytoplasm)

393. Aminoacyl-tRNA synthetase (Ala)
   L-Alanine + ATP + Aminoacyl-tRNA (Ala) => Aminoacyl-tRNA (Ala) loaded + AMP + Pyrophosphate  (cytoplasm)
   Genes: 1092335

394. Alanine transaminase (rev)
   2-Oxoglutarate + L-Alanine => L-Glutamate + Pyruvate  (cytoplasm)
   Genes: 208695

395. Aspartate transaminase (fwd)
   L-Glutamate + Oxaloacetate => 2-Oxoglutarate + L-Aspartate  (cytoplasm)
   Genes: 141281 or 45764 or 214397 or 50187 or 186098 or 56390

396. Glutamate dehydrogenase (gdhA), EC 1.4.1.4
   2-Oxoglutarate + NADPH + Ammonium => L-Glutamate + Intracellular protons + H2O + NADP+  (cytoplasm)
   Genes: gdhA

397. Alanine transaminase (fwd)
   L-Glutamate + Pyruvate => 2-Oxoglutarate + L-Alanine  (cytoplasm)
   Genes: 208695

398. Xanthine dioxygenase, EC 1.14.11.48
   2-Oxoglutarate + Oxygen + Xanthine => CO2 + Succinate + Uric acid  (cytoplasm)
   Genes: 1182902

399. Uricase, EC 1.7.3.3
   H2O + Oxygen + Uric acid => Hydrogen peroxide + 5-Hydroxyisourate  (cytoplasm)
   Genes: 1144962 or 51359

400. Hydroxyisourate hydrolase + spontaneous conversion, EC 3.5.2.17
   H2O + 5-Hydroxyisourate => Allantoin + CO2  (cytoplasm)
   Genes: 1182082 and 1145017

401. Allantoinase (fwd)
   Allantoin + H2O => Allantoate  (cytoplasm)
   Genes: 1156307

402. Allantoinase (rev)
   Allantoate => Allantoin + H2O  (cytoplasm)
   Genes: 1156307

403. Allantoicase (fwd)
   Allantoate + H2O => (-)-Ureidoglycolate + Urea  (cytoplasm)
   Genes: 1088554

404. Ureidoglycolate hydrolase, EC 3.5.3.19
   H2O + (-)-Ureidoglycolate => CO2 + Glyoxylate + 2 Ammonia  (cytoplasm)
   Genes: 193909

405. Alanine-glyoxylate transaminase (fwd)
   L-Alanine + Glyoxylate => Glycine + Pyruvate  (cytoplasm)
   Genes: 50140

406. Glycinamide ribotide synthetase and aminoimidazole ribotide synthetase/phosphoribosylamine-glycine ligase, EC 6.3.4.13
   ATP + Glycine + 5-Phosphoribosylamine => ADP + 5'-Phosphoribosylglycinamide + Orthophosphate  (cytoplasm)
   Genes: 53390

407. Phosphoribosylglycinamide formyltransferase (fwd)
   10-Formyltetrahydrofolate + 5'-Phosphoribosylglycinamide => 5'-Phosphoribosyl-N-formylglycinamide + Tetrahydrofolate  (cytoplasm)
   Genes: 36764

408. 5'-phosphoribosylformyl glycinamidine synthetase, EC 6.3.5.3
   ATP + 5'-Phosphoribosyl-N-formylglycinamide + L-Glutamine + H2O => ADP + 2-(Formamido)-N1-(5'-phosphoribosyl)acetamidine + L-Glutamate + Orthophosphate  (cytoplasm)
   Genes: 37283

409. Phosphoribosylformylglycinamide cyclo-ligase, EC 6.3.3.1
   ATP + 2-(Formamido)-N1-(5'-phosphoribosyl)acetamidine => ADP + Aminoimidazole ribotide + Orthophosphate  (cytoplasm)
   Genes: 53390

410. Phosphoribosylaminoimidazole carboxylase (Ade2 homolog), EC 4.1.1.21
   Aminoimidazole ribotide + CO2 => 1-(5-Phospho-D-ribosyl)-5-amino-4-imidazolecarboxylate  (cytoplasm)
   Genes: 55358

411. Phosphoribosyl amino imidazolesuccinocarbozamide synthetase (Ade1 homolog), EC 6.3.2.6
   L-Aspartate + ATP + 1-(5-Phospho-D-ribosyl)-5-amino-4-imidazolecarboxylate => ADP + Orthophosphate + 1-(5'-Phosphoribosyl)-5-amino-4-(N-succinocarboxamide)-imidazole  (cytoplasm)
   Genes: 48145

412. Glutamate synthase (NADPH) (rev)
   2 L-Glutamate + NADP+ => 2-Oxoglutarate + L-Glutamine + NADPH  (cytoplasm)
   Genes: 1117695

413. Isocitrate dehydrogenase (NADP+) (rev)
   2-Oxoglutarate + CO2 + NADPH => Isocitrate + NADP+  (cytoplasm)
   Genes: icdA

414. Isocitrate dehydrogenase (NADP+) (fwd)
   Isocitrate + NADP+ => 2-Oxoglutarate + CO2 + NADPH  (cytoplasm)
   Genes: icdA

415. Aspartate transaminase (rev)
   2-Oxoglutarate + L-Aspartate => L-Glutamate + Oxaloacetate  (cytoplasm)
   Genes: 141281 or 45764 or 214397 or 50187 or 186098 or 56390

416. Glutamate synthase (NADH) (rev)
   2 L-Glutamate + NAD+ => 2-Oxoglutarate + L-Glutamine + NADH  (cytoplasm)
   Genes: 1184729

417. Glutamate synthase (NADPH) (fwd)
   2-Oxoglutarate + L-Glutamine + NADPH => 2 L-Glutamate + NADP+  (cytoplasm)
   Genes: 1117695

418. Phosphoserine transaminase (fwd)
   L-Glutamate + 3-Phosphonooxypyruvate => 3-Phosphoserine + 2-Oxoglutarate  (cytoplasm)
   Genes: 206447

419. Phosphoserine phosphatase, EC 3.1.3.3
   3-Phosphoserine + H2O => Orthophosphate + L-Serine  (cytoplasm)
   Genes: 179814

420. L-Serine ammonia-lyase, EC 4.3.1.17
   L-Serine => Ammonia + Pyruvate  (cytoplasm)
   Genes: 1126366

421. Alanine dehydrogenase (NADH), EC 1.4.1.1
   NADH + Ammonia + Pyruvate => L-Alanine + H2O + NAD+  (cytoplasm)
   Genes: 1122683

422. Taurine-pyruvate aminotransferase, EC 2.6.1.77
   Pyruvate + Taurine => L-Alanine + Sulfoacetaldehyde  (cytoplasm)
   Genes: 1182623

423. Sulfoacetaldehyde reductase, EC 1.1.1.313
   NADPH + Sulfoacetaldehyde => Isethionic acid + NADP+  (cytoplasm)
   Genes: 1162447

424. Sulfoacetaldehyde sulfo-lyase, EC 2.3.3.15
   Orthophosphate + Sulfoacetaldehyde => Acetyl phosphate + Sulfite  (cytoplasm)
   Genes: 51385

425. Sulfite oxidase, EC 1.8.3.1
   H2O + Sulfite + Oxygen => Hydrogen peroxide + Sulfate  (cytoplasm)
   Genes: 1098487

426. ATP sulfurylase, EC 2.7.7.4
   ATP + Sulfate => Adenylyl sulfate + Pyrophosphate  (cytoplasm)
   Genes: sC

427. Adenylylsulfate kinase, EC 2.7.1.25
   Adenylyl sulfate + ATP => ADP + 3'-Phosphoadenylyl sulfate  (cytoplasm)
   Genes: 1129492

428. PAPS reductase, EC 1.8.4.8
   3'-Phosphoadenylyl sulfate + Reduced thioredoxin => Sulfite + Oxidized thioredoxin + Adenosine 3',5'-bisphosphate  (cytoplasm)
   Genes: 1188162

429. Sulfite reductase (fwd)
   Sulfite + 3 NADPH => 3 H2O + Hydrogen sulfide + 3 NADP+  (cytoplasm)
   Genes: 1164227 or 1112362

430. Sulfite reductase (rev)
   3 H2O + Hydrogen sulfide + 3 NADP+ => Sulfite + 3 NADPH  (cytoplasm)
   Genes: 1164227 or 1112362

431. Sulfur dioxygenase (fwd)
   Sulfite => H2O + Oxygen + Sulfur  (cytoplasm)
   Genes: 1184156

432. Sulfur dioxygenase (rev)
   H2O + Oxygen + Sulfur => Sulfite  (cytoplasm)
   Genes: 1184156

433. Thioredoxin reductase, EC 1.8.1.9
   NADPH + Oxidized thioredoxin => NADP+ + Reduced thioredoxin  (cytoplasm)
   Genes: 50359 or 1102070

434. Ribonucleotide reductase, EC 1.17.4.1
   ADP + Reduced thioredoxin => dADP + H2O + Oxidized thioredoxin  (cytoplasm)
   Genes: 1126165 and 1116400

435. Adenylate kinase, dAMP kinase (rev)
   ADP + dADP => ATP + dAMP  (cytoplasm)
   Genes: 46678

436. 5'-nucleotidase, EC 3.1.3.5
   dAMP + H2O => Deoxyadenosine + Orthophosphate  (cytoplasm)
   Genes: 128775

437. Adenine deaminase/adenosine deaminase, EC 3.5.4.4
   Deoxyadenosine + H2O => Deoxyinosine + Ammonia  (cytoplasm)
   Genes: 1183318 or 183577

438. Purine nucleotide phosphorylase, xanthosine phosphorylase (fwd)
   Deoxyinosine + Orthophosphate => 2-Deoxy-D-ribose 1-phosphate + Hypoxanthine  (cytoplasm)
   Genes: gndB

439. Purine-nucleoside phosphorylase, EC 2.4.2.1
   2-Deoxy-D-ribose 1-phosphate + Uracil => Deoxyuridine + Orthophosphate  (cytoplasm)
   Genes: gndB

440. Purine-nucleoside phosphorylase, EC 2.4.2.1
   2-Deoxy-D-ribose 1-phosphate + Thymine => Thymidine + Orthophosphate  (cytoplasm)
   Genes: gndB

441. Purine nucleotide phosphorylase, xanthosine phosphorylase (rev)
   Adenine + 2-Deoxy-D-ribose 1-phosphate => Deoxyadenosine + Orthophosphate  (cytoplasm)
   Genes: gndB

442. Purine nucleotide phosphorylase, xanthosine phosphorylase (fwd)
   Deoxyadenosine + Orthophosphate => Adenine + 2-Deoxy-D-ribose 1-phosphate  (cytoplasm)
   Genes: gndB

443. Adenine deaminase, EC 3.5.4.2
   Adenine + H2O => Hypoxanthine + Ammonia  (cytoplasm)
   Genes: 1183318 or 183577

444. Hypoxanthine phosphoribosyltransferase, EC 2.4.2.8
   Hypoxanthine + 5-Phospho-alpha-D-ribose 1-diphosphate => IMP + Pyrophosphate  (cytoplasm)
   Genes: 210854

445. Adenylosuccinate synthetase, EC 6.3.4.4
   L-Aspartate + GTP + IMP => N6-(1,2-Dicarboxyethyl)-AMP + GDP + Orthophosphate  (cytoplasm)
   Genes: 1102713

446. 5'-phosphoribosyl-4-(N-succinocarboxamide)-5-aminoimidazole lyase, EC 4.3.2.2
   N6-(1,2-Dicarboxyethyl)-AMP => AMP + Fumarate  (cytoplasm)
   Genes: 206692

447. acylpyruvate hydrolase (rev)
   Fumarate + Pyruvate => 3-Fumarylpyruvate + H2O  (cytoplasm)
   Genes: 1107260

448. maleylpyruvate isomerase (rev)
   3-Fumarylpyruvate => 3-Maleylpyruvate  (cytoplasm)
   Genes: 1187762

449. maleylpyruvate isomerase (fwd)
   3-Maleylpyruvate => 3-Fumarylpyruvate  (cytoplasm)
   Genes: 1187762

450. acylpyruvate hydrolase (fwd)
   3-Fumarylpyruvate + H2O => Fumarate + Pyruvate  (cytoplasm)
   Genes: 1107260

451. Argininosuccinate lyase (rev)
   L-Arginine + Fumarate => Argininosuccinate  (cytoplasm)
   Genes: 51912

452. Argininosuccinate lyase (fwd)
   Argininosuccinate => L-Arginine + Fumarate  (cytoplasm)
   Genes: 51912

453. Arginase (argA), EC 3.5.3.1
   L-Arginine + H2O => L-Ornithine + Urea  (cytoplasm)
   Genes: agaA

454. L-ornithine N5-monooxygenase (NADPH), EC 1.14.13.195
   NADPH + Oxygen + L-Ornithine => H2O + N5-hydroxy-L-ornithine + NADP+  (cytoplasm)
   Genes: 1119095

455. N-hydroxyornithine acetyltransferase, EC 2.3.1.-
   Acetyl coenzyme A + N5-hydroxy-L-ornithine => CoA + N5-Acetyl-N5-hydroxy-L-ornithine  (cytoplasm)
   Genes: 1117173

456. Ferrichrome synthetase
   3 ATP + 3 Glycine + 3 N5-Acetyl-N5-hydroxy-L-ornithine => 3 AMP + Ferrichrome (no iron bound); Deferrichrome + 3 H2O + 3 Pyrophosphate  (cytoplasm)
   Genes: 1109185 or 1189447

457. Ornithine decarboxylase, EC 4.1.1.17
   L-Ornithine => CO2 + Putrescine  (cytoplasm)
   Genes: 1154021

458. Urea carboxylase, EC 6.3.4.6
   ATP + CO2 + H2O + Urea => ADP + Orthophosphate + Urea-1-carboxylate  (cytoplasm)
   Genes: 172796

459. Allophanate hydrolase, EC 3.5.1.54
   H2O + Urea-1-carboxylate => 2 CO2 + 2 Ammonia  (cytoplasm)
   Genes: 1084319

460. urease, EC 3.5.1.5
   H2O + Urea => CO2 + 2 Ammonia  (cytoplasm)
   Genes: 1101587 or 200521

461. Allantoicase (rev)
   (-)-Ureidoglycolate + Urea => Allantoate + H2O  (cytoplasm)
   Genes: 1088554

462. Aminoacyl-tRNA synthetase (Arg)
   L-Arginine + ATP + Aminoacyl-tRNA (Arg) => Aminoacyl-tRNA (Arg) loaded + AMP + Pyrophosphate  (cytoplasm)
   Genes: 1135764

463. D-lactate dehydrogenase (rev)
   NADH + Pyruvate => D-Lactate + NAD+  (cytoplasm)
   Genes: 51812

464. L-Lactate dehydrogenase (rev)
   NADH + Pyruvate => L-Lactate + NAD+  (cytoplasm)

465. Pyruvate kinase side activity
   ATP + L-Lactate => 2-phospho-L-lactic acid + ADP  (cytoplasm)
   Genes: pkiA

466. 2-P-lactate phosphatase
   2-phospho-L-lactic acid + H2O => L-Lactate + Orthophosphate  (cytoplasm)
   Genes: 1175633

467. L-Lactate dehydrogenase (fwd)
   L-Lactate + NAD+ => NADH + Pyruvate  (cytoplasm)

468. Alanine-glyoxylate transaminase (rev)
   Glycine + Pyruvate => L-Alanine + Glyoxylate  (cytoplasm)
   Genes: 50140

469. 2-keto-3-deoxy-L-galactonate aldolase (rev)
   L-Glyceraldehyde + Pyruvate => 2-Keto-3-deoxy-L-galactonate  (cytoplasm)
   Genes: 1158586

470. 2-keto-3-deoxy-L-galactonate aldolase (fwd)
   2-Keto-3-deoxy-L-galactonate => L-Glyceraldehyde + Pyruvate  (cytoplasm)
   Genes: 1158586

471. L-glyceraldehyde reductase, EC 1.1.1.372
   L-Glyceraldehyde + NADPH => Glycerol + NADP+  (cytoplasm)
   Genes: 1127368
   Rhea 38113

472. Alcohol oxidase, EC 1.1.3.13
   Glycerol + Oxygen => Glycerone; Dihydroxyacetone + Hydrogen peroxide  (cytoplasm)
   Genes: 56311 or 42956

473. Glycerol dehydrogenase (rev)
   Glycerone; Dihydroxyacetone + NADH => Glycerol + NAD+  (cytoplasm)

474. Glycerol kinase, EC 2.7.1.30
   ATP + Glycerol => ADP + sn-Glycerol 3-phosphate  (cytoplasm)
   Genes: 45434

475. Glycerol 3-phosphate phosphatase, EC 3.1.3.21
   sn-Glycerol 3-phosphate + H2O => Glycerol + Orthophosphate  (cytoplasm)
   Genes: 176581

476. Glycerol dehydrogenase (fwd)
   Glycerol + NAD+ => Glycerone; Dihydroxyacetone + NADH  (cytoplasm)

477. Glycerol dehydrogenase  (NADP+) (rev)
   Glycerone; Dihydroxyacetone + NADPH => Glycerol + NADP+  (cytoplasm)
   Genes: gld2

478. Glycerol dehydrogenase (rev)
   Glycerol + NADP+ => D-Glyceraldehyde + NADPH  (cytoplasm)
   Genes: gld2

479. Glycerol dehydrogenase  (NADP+) (fwd)
   Glycerol + NADP+ => Glycerone; Dihydroxyacetone + NADPH  (cytoplasm)
   Genes: gld2

480. Dihydroxyacetone synthase (rev)
   Glycerone; Dihydroxyacetone + D-Glyceraldehyde 3-phosphate => Formaldehyde + D-Xylulose 5-phosphate  (cytoplasm)
   Genes: tktC or 1096818

481. Transketolase (fwd)
   D-Erythrose 4-phosphate + D-Xylulose 5-phosphate => beta-D-Fructose 6-phosphate + D-Glyceraldehyde 3-phosphate  (cytoplasm)
   Genes: tktA

482. Transaldolase (rev)
   D-Erythrose 4-phosphate + beta-D-Fructose 6-phosphate => Sedoheptulose 7-phosphate + D-Glyceraldehyde 3-phosphate  (cytoplasm)
   Genes: 209713 or 40065

483. Transaldolase (fwd)
   Sedoheptulose 7-phosphate + D-Glyceraldehyde 3-phosphate => D-Erythrose 4-phosphate + beta-D-Fructose 6-phosphate  (cytoplasm)
   Genes: 209713 or 40065

484. Glyceraldehyde 3-phosphate dehydrogenase side activity
   D-Erythrose 4-phosphate + H2O + NAD+ => 4-phospho-D-erythronic acid + NADH  (cytoplasm)
   Genes: gpdA

485. 4-P-Erythronate phosphatase
   4-phospho-D-erythronic acid + H2O => D-erythronic acid + Orthophosphate  (cytoplasm)
   Genes: 1175633

486. Mannose-6-phosphate isomerase (rev)
   beta-D-Fructose 6-phosphate => D-Mannose 6-phosphate  (cytoplasm)
   Genes: 55763 or 44098

487. Mannose-6-phosphate isomerase (fwd)
   D-Mannose 6-phosphate => beta-D-Fructose 6-phosphate  (cytoplasm)
   Genes: 55763 or 44098

488. Mannitol-1-phosphate 5-dehydrogenase (fwd)
   beta-D-Fructose 6-phosphate + NADH => D-Mannitol 1-phosphate + NAD+  (cytoplasm)
   Genes: mpdA

489. Mannitol-1-phosphatase (Mannitol-1-phosphate phosphatase), EC 3.1.3.22
   H2O + D-Mannitol 1-phosphate => D-Mannitol + Orthophosphate  (cytoplasm)
   Genes: 41090

490. Mannitol kinase, EC 3.1.3.22
   ATP + D-Mannitol => ADP + D-Mannitol 1-phosphate  (cytoplasm)

491. Mannitol-1-phosphate 5-dehydrogenase (rev)
   D-Mannitol 1-phosphate + NAD+ => beta-D-Fructose 6-phosphate + NADH  (cytoplasm)
   Genes: mpdA

492. Glutamine-fructose-6-phosphate transaminase (isomerizing) (fwd)
   beta-D-Fructose 6-phosphate + L-Glutamine => D-Glucosamine 6-phosphate + L-Glutamate  (cytoplasm)
   Genes: 139271 or gfaA

493. Glucosamine-6-phosphate deaminase, EC 3.5.99.6
   D-Glucosamine 6-phosphate + Intracellular protons + H2O => beta-D-Fructose 6-phosphate + Ammonium  (cytoplasm)
   Genes: 1029021

494. Glucosamine-phosphate N-acetyltransferase (fwd)
   Acetyl coenzyme A + D-Glucosamine 6-phosphate => CoA + N-Acetyl-D-glucosamine 6-phosphate  (cytoplasm)
   Genes: 49553

495. Glucosamine-phosphate N-acetyltransferase (rev)
   CoA + N-Acetyl-D-glucosamine 6-phosphate => Acetyl coenzyme A + D-Glucosamine 6-phosphate  (cytoplasm)
   Genes: 49553

496. 6-MSA synthase
   Acetyl coenzyme A + 3 Malonyl coenzyme A + NADPH => 6-Methylsalicylic acid + 3 CO2 + 4 CoA + H2O + NADP+  (cytoplasm)
   Genes: yanA

497. 6-MSA decarboxylase, EC 4.1.1.52
   6-Methylsalicylic acid => CO2 + m-Cresol  (cytoplasm)
   Genes: yanB

498. m-Cresol hydroxylase, EC 1.14.13.-
   m-Cresol + NADPH + Oxygen => H2O + NADP+ + Toluquinol  (cytoplasm)
   Genes: yanC

499. putative Dehydrogenase, EC 1.14.-.-
   NADPH + Oxygen + Toluquinol => H2O + NADP+ + (1S,6R)-3-methyl-7-oxabicyclo[4.1.0]hepta-2,4-diene-2,5-diol  (cytoplasm)
   Genes: yanD and yanE

500. Keto-enol tautomerie (fwd)
   (1S,6R)-3-methyl-7-oxabicyclo[4.1.0]hepta-2,4-diene-2,5-diol => (1R,5R,6R)-5-hydroxy-4-methyl-7-oxabicyclo[4.1.0]hept-3-en-2-one  (cytoplasm)

501. Prenyltransferase, EC 2.5.1.1
   trans,trans-Farnesyl diphosphate + (1R,5R,6R)-5-hydroxy-4-methyl-7-oxabicyclo[4.1.0]hept-3-en-2-one => 7-deacetoxyyanuthone A + Pyrophosphate  (cytoplasm)
   Genes: yanG

502. Cytochrome P450, EC 1.4.-.-
   7-deacetoxyyanuthone A + NADPH + Oxygen => 22-deacetylyanuthone A + H2O + NADP+  (cytoplasm)
   Genes: yanH

503. O-Mevalon transferase
   22-deacetylyanuthone A + Mevalon => H2O + Yanuthone E  (cytoplasm)
   Genes: yanI

504. Oxidation of yanuthone E
   2 NADPH + Oxygen + Yanuthone E => H2O + 2 NADP+ + Yanuthone J  (cytoplasm)

505. Oxidase (fwd)
   NADP+ + Yanuthone E => NADPH + Yanuthone D  (cytoplasm)
   Genes: yanF

506. Oxidase (rev)
   NADPH + Yanuthone D => NADP+ + Yanuthone E  (cytoplasm)
   Genes: yanF

507. Oxidation of 22-deacetylyanuthone A
   22-deacetylyanuthone A + NADPH + Oxygen => H2O + NADP+ + Yanuthone H  (cytoplasm)

508. Oxidation of 7-deacetoxyyanuthone A
   7-deacetoxyyanuthone A + NADPH + Oxygen => H2O + NADP+ + Yanuthone F  (cytoplasm)

509. Glycosylation of Yanuthone F
   alpha-D-Glucose + Yanuthone F => H2O + Yanuthone G  (cytoplasm)

510. Keto-enol tautomerie (rev)
   (1R,5R,6R)-5-hydroxy-4-methyl-7-oxabicyclo[4.1.0]hept-3-en-2-one => (1S,6R)-3-methyl-7-oxabicyclo[4.1.0]hepta-2,4-diene-2,5-diol  (cytoplasm)

511. m-cresol hydroxylase
   m-Cresol + NADPH + Oxygen => 3-hydroxybenzyl alcohol + H2O + NADP+  (cytoplasm)

512. m-hydroxy benzyl alcohol dehydrogenase (fwd)
   3-hydroxybenzyl alcohol + NAD+ => 3-hydroxybenzaldehyde + NADH  (cytoplasm)

513. m-hydroxy benzaldehyde dehydrogenase
   3-hydroxybenzaldehyde + NADH + Oxygen => 3-Hydroxybenzoate + H2O + NAD+  (cytoplasm)

514. 3-hydroxybenzoate 4-hydroxylase, EC 1.14.13.23
   3-Hydroxybenzoate + NADPH + Oxygen => H2O + NADP+ + Protocatechuate  (cytoplasm)
   Genes: 37516 or 172555 or 171519 or 51444 or 175996 or 42416

515. m-hydroxy benzyl alcohol dehydrogenase (rev)
   3-hydroxybenzaldehyde + NADH => 3-hydroxybenzyl alcohol + NAD+  (cytoplasm)

516. Citrate synthase, EC 2.3.3.1
   Acetyl coenzyme A + H2O + Oxaloacetate => Citrate + CoA  (cytoplasm)
   Genes: citB

517. ATP:citrate oxaloacetate-lyase ((pro-3S)-CH2COO- ->acetyl-CoA) (ATP-dephosphorylating) subunit 2, EC 2.3.3.8
   ATP + Citrate + CoA => Acetyl coenzyme A + ADP + Oxaloacetate + Orthophosphate  (cytoplasm)
   Genes: acl2 and acl1

518. albA PKS
   Acetyl coenzyme A + 6 Malonyl coenzyme A => 6 CO2 + 7 CoA + H2O + Common intermediate in naphtha-gamma-pyrone and melanine synthesis  (cytoplasm)
   Genes: 1099701

519. Polyketide chain shortening
   H2O + Common intermediate in naphtha-gamma-pyrone and melanine synthesis => Acetoacetate + 1,3,6,8-Tetrahydroxynaphthalene  (cytoplasm)
   Genes: 1203002

520. Cyclization to YWA1 (fwd)
   Common intermediate in naphtha-gamma-pyrone and melanine synthesis => YWA1  (cytoplasm)

521. Aurasperone B synthesis
   NADP+ + 4 S-Adenosyl-L-methionine + 2 YWA1 => NADPH + 4 S-Adenosyl-L-homocysteine + Aurasperone B  (cytoplasm)

522. Adenosylhomocysteinase (S-adenosyl-l-homocysteine hydrolase), EC 3.3.1.1
   H2O + S-Adenosyl-L-homocysteine => Adenosine + L-Homocysteine  (cytoplasm)
   Genes: 208343

523. Purine nucleoside hydrolase, EC 3.2.2.1
   Adenosine + H2O => Adenine + D-Ribose  (cytoplasm)
   Genes: 55818

524. Adenine phosphoribosyltransferase, EC 2.4.2.7
   Adenine + 5-Phospho-alpha-D-ribose 1-diphosphate => AMP + Pyrophosphate  (cytoplasm)
   Genes: 54445

525. Purine nucleotide phosphorylase, xanthosine phosphorylase, EC 2.4.2.1
   Adenine + D-Ribose 1-phosphate => Adenosine + Orthophosphate  (cytoplasm)
   Genes: 209924

526. Adenosine deaminase, EC 3.5.4.4
   Adenosine + H2O => Inosine + Ammonia  (cytoplasm)
   Genes: 183577 or 1221219

527. Purine nucleotide phosphorylase, xanthosine phosphorylase, EC 2.4.2.1
   Inosine + Orthophosphate => Hypoxanthine + D-Ribose 1-phosphate  (cytoplasm)
   Genes: gndB

528. Purine nucleotide phosphorylase, xanthosine phosphorylase (rev)
   2-Deoxy-D-ribose 1-phosphate + Hypoxanthine => Deoxyinosine + Orthophosphate  (cytoplasm)
   Genes: gndB

529. Xanthine dehydrogenase (fwd)
   H2O + Hypoxanthine + NAD+ => NADH + Xanthine  (cytoplasm)
   Genes: 1186677 or 1111104

530. Xanthine-guanine phosphoribosyltransferase, EC 2.4.2.22
   5-Phospho-alpha-D-ribose 1-diphosphate + Xanthine => Pyrophosphate + Xanthosine 5'-phosphate  (cytoplasm)
   Genes: 210854

531. GMP synthase, EC 6.3.5.2
   ATP + L-Glutamine + H2O + Xanthosine 5'-phosphate => AMP + L-Glutamate + GMP + Pyrophosphate  (cytoplasm)
   Genes: 37616

532. Histidinol-phosphate aminotransferase (fwd)
   L-Glutamate + 3-(Imidazol-4-yl)-2-oxopropyl phosphate => 2-Oxoglutarate + L-Histidinol phosphate  (cytoplasm)
   Genes: 171507

533. Glutamate synthase (NADH) (fwd)
   2-Oxoglutarate + L-Glutamine + NADH => 2 L-Glutamate + NAD+  (cytoplasm)
   Genes: 1184729

534. 2-aminoadipate transaminase (fwd)
   2-Oxoadipate + L-Glutamate => 2-Oxoglutarate + 2-aminoadipate  (cytoplasm)
   Genes: 1158487

535. Phosphoserine transaminase (rev)
   3-Phosphoserine + 2-Oxoglutarate => L-Glutamate + 3-Phosphonooxypyruvate  (cytoplasm)
   Genes: 206447

536. Saccharopine dehydrogenase (NADP+, L-glutamate forming) (fwd)
   2-aminoadipate-semialdehyde (mitochondrial) + L-Glutamate + NADPH => H2O + NADP+ + Saccharopine (mitochondrial)  (cytoplasm)
   Genes: 35485 or 1111074

537. Saccharopine dehydrogenase (NADP+, L-glutamate forming) (rev)
   H2O + NADP+ + Saccharopine (mitochondrial) => 2-aminoadipate-semialdehyde (mitochondrial) + L-Glutamate + NADPH  (cytoplasm)
   Genes: 35485 or 1111074

538. Phenylalanine:alpha-ketoglutarate aminotransferase (fwd)
   L-Glutamate + Phenylpyruvate => 2-Oxoglutarate + L-Phenylalanine  (cytoplasm)
   Genes: 141281 or 45764 or 214397 or 214270 or 50187 or 186098 or 56390

539. Histidinol-phosphate aminotransferase (rev)
   2-Oxoglutarate + L-Histidinol phosphate => L-Glutamate + 3-(Imidazol-4-yl)-2-oxopropyl phosphate  (cytoplasm)
   Genes: 171507

540. Tyrosine transaminase (fwd)
   3-(4-Hydroxyphenyl)pyruvate + L-Glutamate => 2-Oxoglutarate + L-Tyrosine  (cytoplasm)
   Genes: 1158487

541. 2-aminoadipate transaminase (rev)
   2-Oxoglutarate + 2-aminoadipate => 2-Oxoadipate + L-Glutamate  (cytoplasm)
   Genes: 1158487

542. 1-pyrroline-5-carboxylate dehydrogenase (fwd)
   L-Glutamate + NADH => L-Glutamate 5-semialdehyde + H2O + NAD+  (cytoplasm)
   Genes: 52149 or 181275 or 1112302

543. 1-pyrroline-5-carboxylate dehydrogenase (rev)
   L-Glutamate 5-semialdehyde + H2O + NAD+ => L-Glutamate + NADH  (cytoplasm)
   Genes: 52149 or 181275 or 1112302

544. 1-pyrroline-5-carboxylate dehydrogenase (rev)
   L-Glutamate + NADH => 2 H2O + NAD+ + (S)-1-Pyrroline-5-carboxylate  (cytoplasm)
   Genes: 52149 or 181275 or 1112302

545. Non enzymatic reaction (rev)
   H2O + (S)-1-Pyrroline-5-carboxylate => L-Glutamate 5-semialdehyde  (cytoplasm)

546. Non enzymatic reaction (fwd)
   L-Glutamate 5-semialdehyde => H2O + (S)-1-Pyrroline-5-carboxylate  (cytoplasm)

547. Pyrroline-5-carboxylate reductase (fwd)
   NADPH + (S)-1-Pyrroline-5-carboxylate => NADP+ + L-Proline  (cytoplasm)
   Genes: 136532 or 36398 or 57044

548. Aminoacyl-tRNA synthetase (Pro)
   ATP + L-Proline + Aminoacyl-tRNA (Pro) => Aminoacyl-tRNA (Pro) loaded + AMP + Pyrophosphate  (cytoplasm)
   Genes: 1143965

549. Pyrroline-5-carboxylate reductase (rev)
   NADP+ + L-Proline => NADPH + (S)-1-Pyrroline-5-carboxylate  (cytoplasm)
   Genes: 136532 or 36398 or 57044

550. 1-pyrroline-5-carboxylate dehydrogenase (fwd)
   2 H2O + NAD+ + (S)-1-Pyrroline-5-carboxylate => L-Glutamate + NADH  (cytoplasm)
   Genes: 52149 or 181275 or 1112302

551. Saccharopine dehydrogenase (NAD+, L-lysine forming) (rev)
   2-Oxoglutarate + L-Lysine + NADH => H2O + NAD+ + Saccharopine (mitochondrial)  (cytoplasm)
   Genes: 207003

552. Saccharopine dehydrogenase (NAD+, L-lysine forming) (fwd)
   H2O + NAD+ + Saccharopine (mitochondrial) => 2-Oxoglutarate + L-Lysine + NADH  (cytoplasm)
   Genes: 207003

553. Phenylalanine:alpha-ketoglutarate aminotransferase (rev)
   2-Oxoglutarate + L-Phenylalanine => L-Glutamate + Phenylpyruvate  (cytoplasm)
   Genes: 141281 or 45764 or 214397 or 214270 or 50187 or 186098 or 56390

554. Phenylpyruvate decarboxylase, EC 4.1.1.43
   Phenylpyruvate => CO2 + Phenylacetaldehyde  (cytoplasm)
   Genes: 1088723

555. Phenylacetaldehyde dehydrogenase (fwd)
   H2O + NAD+ + Phenylacetaldehyde => NADH + Phenylacetate  (cytoplasm)
   Genes: 175251

556. Phenylacetate hydroxylase
   NADPH + Oxygen + Phenylacetate => 4-Hydroxyphenylacetic acid + H2O + NADP+  (cytoplasm)
   Genes: 1124065

557. 4-hydroxyphenylacetic acid monoxygenase, EC 1.14.14.9
   4-Hydroxyphenylacetic acid + NADPH + Oxygen => 4-Hydroxymandelate + H2O + NADP+  (cytoplasm)

558. 4-hydroxymandelate dehydrogenase
   4-Hydroxymandelate + NAD+ => 4-Hydroxybenzoylformate + NADH  (cytoplasm)
   Genes: 1163767

559. 4-hydroxybenzoylformic acid decarboxylase
   4-Hydroxybenzoylformate => 4-Hydroxybenzaldehyde + CO2  (cytoplasm)

560. 4-hydroxymandelate dehydrogenase (rev)
   4-Hydroxybenzoylformate + NADPH => 4-Hydroxymandelate + NADP+  (cytoplasm)
   Genes: 1163767

561. 4-hydroxymandelate dehydrogenase (fwd)
   4-Hydroxymandelate + NADP+ => 4-Hydroxybenzoylformate + NADPH  (cytoplasm)
   Genes: 1163767

562. phenylacetic acid 3-hydroxylase
   NADPH + Oxygen + Phenylacetate => 3-hydroxyphenylacetic acid + H2O + NADP+  (cytoplasm)

563. m-hydroxy phenylacetic acid decarboxylase
   3-hydroxyphenylacetic acid => CO2 + m-Cresol  (cytoplasm)

564. 3-hydroxyphenylacetate 6-hydroxylase, EC 1.14.13.63
   3-hydroxyphenylacetic acid + NADPH + Oxygen => H2O + Homogentisate + NADP+  (cytoplasm)
   Genes: 1227131

565. Homogentisate  monooxidase, EC 1.13.12.-
   Homogentisate + Oxygen => CO2 + Gentisate aldehyde + H2O  (cytoplasm)

566. r981, EC 1.2.3.1
   Gentisate aldehyde + H2O + Oxygen => Gentisate + Hydrogen peroxide  (cytoplasm)

567. gentisate 1,2-dioxygenase, EC 1.13.11.4
   Gentisate + Oxygen => 3-Maleylpyruvate  (cytoplasm)
   Genes: 135462 or 125331 or 187293

568. Phenylacetaldehyde dehydrogenase (rev)
   NADH + Phenylacetate => H2O + NAD+ + Phenylacetaldehyde  (cytoplasm)
   Genes: 175251

569. 4-hydroxyphenylpyruvate dioxygenase, EC 1.13.11.27
   Oxygen + Phenylpyruvate => 2-Hydroxyphenylacetic acid + CO2  (cytoplasm)
   Genes: 1178144

570. Phenylpyruvate oxidase
   NADPH + Oxygen + Phenylpyruvate => CO2 + H2O + NADP+ + Phenylacetate  (cytoplasm)

571. Tyrosine transaminase (rev)
   2-Oxoglutarate + L-Tyrosine => 3-(4-Hydroxyphenyl)pyruvate + L-Glutamate  (cytoplasm)
   Genes: 1158487

572. 4-hydroxyphenylpyruvate dioxygenase, EC 1.13.11.27
   3-(4-Hydroxyphenyl)pyruvate + Oxygen => CO2 + Homogentisate  (cytoplasm)
   Genes: 190603 or 124205 or 1147226

573. Aminoacyl-tRNA synthetase (Lys)
   ATP + L-Lysine + Aminoacyl-tRNA (Lys) => Aminoacyl-tRNA (Lys) loaded + AMP + Pyrophosphate  (cytoplasm)
   Genes: 1149922 or 1160262

574. tyrosine O-prenyltransferase, EC 2.5.1.122
   Dimethylallyl diphosphate + L-Tyrosine => 4-O-dimethylallyl-L-tyrosine + Pyrophosphate  (cytoplasm)
   Genes: TyrPT

575. Aminoacyl-tRNA synthetase (Tyr)
   ATP + Aminoacyl-tRNA (Tyr) + L-Tyrosine => Aminoacyl-tRNA (Tyr) loaded + AMP + Pyrophosphate  (cytoplasm)
   Genes: 1110822

576. Non-ribosomal peptide synthase
   L-Phenylalanine + L-Tyrosine + 2 L-Valine => 4 H2O + cyclo-(VVFY)  (cytoplasm)
   Genes: npsE

577. Aromatic-L-amino-acid decarboxylase;, EC 4.1.1.28
   L-Phenylalanine => CO2 + Phenylethylamine  (cytoplasm)
   Genes: 1117058

578. Amine monooxygenase, EC 1.4.3.4
   H2O + Oxygen + Phenylethylamine => Hydrogen peroxide + Ammonia + Phenylacetaldehyde  (cytoplasm)
   Genes: maoN

579. Aminoacyl-tRNA synthetase (Phe)
   ATP + L-Phenylalanine + Aminoacyl-tRNA (Phe) => Aminoacyl-tRNA (Phe) loaded + AMP + Pyrophosphate  (cytoplasm)
   Genes: 1121650 or 1121191 or 1160742

580. Non-ribosomal peptide synthase
   2 L-Phenylalanine + 2 L-Valine => 4 H2O + cyclo-(VVFF)  (cytoplasm)
   Genes: npsE

581. Phosphoglycerate dehydrogenase (rev)
   NADH + 3-Phosphonooxypyruvate => 3-Phospho-D-glycerate + NAD+  (cytoplasm)
   Genes: 38797 or 57311

582. Phosphoglycerate kinase (rev)
   3-Phospho-D-glycerate + ATP => 1,3-Bisphospho-D-glycerate + ADP  (cytoplasm)
   Genes: 1148178

583. Glyceraldehyde 3-phosphate dehydrogenase (rev)
   1,3-Bisphospho-D-glycerate + NADH => NAD+ + Orthophosphate + D-Glyceraldehyde 3-phosphate  (cytoplasm)
   Genes: gpdA

584. Fructose-bisphosphate aldolase (rev)
   D-Glyceraldehyde 3-phosphate + Glycerone phosphate => beta-D-Fructose 1,6-bisphosphate  (cytoplasm)
   Genes: 1145051

585. Fructose-bisphosphate aldolase (fwd)
   beta-D-Fructose 1,6-bisphosphate => D-Glyceraldehyde 3-phosphate + Glycerone phosphate  (cytoplasm)
   Genes: 1145051

586. Triosephosphate isomerase (rev)
   D-Glyceraldehyde 3-phosphate => Glycerone phosphate  (cytoplasm)
   Genes: tpiA or 206602

587. Glycerol-3-phosphate acyltransferase, EC 2.3.1.15
   0.03 Dodecanoyl-[acyl-carrier protein] + 0.015 Tetradecanoyl-[acyl-carrier protein] + 0.011 Tetradecenoyl-[acyl-carrier protein] + 0.001 Pentadecanoic acid-[acyl-carrier protein] + 0.24 Hexadecanoyl-[acyl-carrier protein] + 0.046 Palmitoyl-[acyl-carrier protein] + 0.039 Hexadecadienoyl-[acyl-carrier protein] + 0.041 Heptadecanoic acid-[acyl-carrier protein] + 0.093 Octadecanoyl-[acyl-carrier protein] + 0.135 Octadecenoyl-[acyl-carrier protein] + 0.282 Octadecadienoyl-[acyl-carrier protein] + 0.065 Octadecatrienoic acid-[acyl-carrier protein] + 0.002 Eicosanoyl-[acyl-carrier protein] + Glycerone phosphate => Acyl-carrier protein + 1-acyl-sn-glycerone phosphate used for phosphatidylethanolamine  (cytoplasm)
   Genes: 188006

588. Acyldihydroxyacetonephosphate reductase/ acylglycerone-phosphate reductase (fwd)
   NADPH + 1-acyl-sn-glycerone phosphate used for phosphatidylethanolamine => NADP+ + 1-acyl-sn-glycerol-3-phosphate used for phosphatidylethanolamine  (cytoplasm)
   Genes: 184098

589. Acyldihydroxyacetonephosphate reductase/ acylglycerone-phosphate reductase (rev)
   NADP+ + 1-acyl-sn-glycerol-3-phosphate used for phosphatidylethanolamine => NADPH + 1-acyl-sn-glycerone phosphate used for phosphatidylethanolamine  (cytoplasm)
   Genes: 184098

590. Glycerol-3-phosphate acyltransferase, EC 2.3.1.15
   0.01 Dodecanoyl-[acyl-carrier protein] + 0.044 Tetradecanoyl-[acyl-carrier protein] + 0.077 Tetradecenoyl-[acyl-carrier protein] + 0.224 Hexadecanoyl-[acyl-carrier protein] + 0.039 Palmitoyl-[acyl-carrier protein] + 0.018 Hexadecadienoyl-[acyl-carrier protein] + 0.048 Heptadecanoic acid-[acyl-carrier protein] + 0.068 Octadecanoyl-[acyl-carrier protein] + 0.131 Octadecenoyl-[acyl-carrier protein] + 0.308 Octadecadienoyl-[acyl-carrier protein] + 0.021 Octadecatrienoic acid-[acyl-carrier protein] + 0.012 Eicosanoyl-[acyl-carrier protein] + Glycerone phosphate => Acyl-carrier protein + 1-acyl-sn-glycerone phosphate used for phosphatidylcholine  (cytoplasm)
   Genes: 188006